1156433.12 (emmamglass/ProbioticsAndWomensHealth): Glutathione metabolism
Organism: Streptococcus ilei
5 reactions and 6 genes.
The model file names no subsystems; reactions are grouped by the subsystem or pathway that their identifiers have in BiGG, VMH, KEGG or MetaCyc, so a group may be only a fragment of its pathway.
The model names genes by KEGG entries, such as sip:N597_03105. These are probably homologs, not this organism's own genes.

- R-S-Cysteinylglycine + H2O <=> R-S-Alanine + Glycine in the cytosol. Cytosol Aminopeptidase (EC 3.4.11.1, 3.4.11.2, 3.4.11.23), encoded by sip:N597_03105.
- Cys-Gly + H2O <=> Glycine + L-Cysteine in the cytosol. L-cysteinylglycine dipeptidase (EC 3.4.11.1, 3.4.11.2, 3.4.11.23), encoded by sip:N597_03105.
- ATP + L-Glutamate + L-Cysteine => gamma-Glutamylcysteine + ADP + Phosphate + H+ in the cytosol. Gamma-Glutamylcysteine Synthetase (EC 6.3.2.2), encoded by sig:N596_09060 or sgy:Sgly_0924.
- Oxidized glutathione + NADPH + H+ <=> 2 GSH + NADP in the cytosol. Glutathione Reductase (Nadph) (EC 1.6.4.2, 1.8.1.7), encoded by sig:N596_04330 or llm:llmg_2331.
- H2O2 + 2 GSH => 2 H2O + Oxidized glutathione in the cytosol. GLUTATHIONE PEROXIDASE 6 (EC 1.11.1.9), encoded by sip:N597_07885.